Cardiolipin Biosynthesis CL(12:0/15:0/a-15:0/23:0) (SMP0190458)

Organism: Homo sapiens
Category: Metabolite Pathway / Metabolic

Summary:
Cardiolipin (CL) is an important component of the inner mitochondrial membrane where it constitutes about 20% of the total lipid composition. It is essential for the optimal function of numerous enzymes that are involved in mitochondrial energy metabolism (Wikipedia). Cardiolipin biosynthesis occurs mainly in the mitochondria, but there also exists an alternative synthesis route for CDP-diacylglycerol that takes place in the endoplasmic reticulum. This second route may supplement this pathway. All membrane-localized enzymes are coloured dark green in the image. First, dihydroxyacetone phosphate (or glycerone phosphate) from glycolysis is used by the cytosolic enzyme glycerol-3-phosphate dehydrogenase [NAD(+)] to synthesize sn-glycerol 3-phosphate. Second, the mitochondrial outer membrane enzyme glycerol-3-phosphate acyltransferase esterifies an acyl-group to the sn-1 position of sn-glycerol 3-phosphate to form 1-acyl-sn-glycerol 3-phosphate (lysophosphatidic acid or LPA). Third, the enzyme 1-acyl-sn-glycerol-3-phosphate acyltransferase converts LPA into phosphatidic acid (PA or 1,2-diacyl-sn-glycerol 3-phosphate) by esterifying an acyl-group to the sn-2 position of the glycerol backbone. PA is then transferred to the inner mitochondrial membrane to continue cardiolipin synthesis. Fourth, magnesium-dependent phosphatidate cytidylyltransferase catalyzes the conversion of PA into CDP-diacylglycerol. Fifth, CDP-diacylglycerol--glycerol-3-phosphate 3-phosphatidyltransferase synthesizes phosphatidylglycerophosphate (PGP). Sixth, phosphatidylglycerophosphatase and protein-tyrosine phosphatase dephosphorylates PGP to form phosphatidylglycerol (PG). Last, cardiolipin synthase catalyzes the synthesis of cardiolipin by transferring a phosphatidyl group from a second CDP-diacylglycerol to PG. It requires a divalent metal cation cofactor.

Reactions among these elements:
1. Dihydroxyacetone phosphate + NADH => Glycerol 3-phosphate + NAD; enzyme: Glycerol-3-phosphate dehydrogenase [NAD(+)], cytoplasmic (GPD1)
2. Lauroyl-CoA + Glycerol 3-phosphate => Coenzyme A + LysoPA(12:0/0:0); enzyme: Glycerol-3-phosphate acyltransferase (GPAM), glycerol-3-phosphate acyltransferase

Proteins:
Glycerol-3-phosphate dehydrogenase [NAD(+)], cytoplasmic (GPD1, P21695); 1-Acyl-sn-glycerol-3-phosphate acyltransferase epsilon (AGPAT5, Q9NUQ2); Phosphatidate cytidylyltransferase 2 (CDS2, O95674); CDP-diacylglycerol--glycerol-3-phosphate 3-phosphatidyltransferase, mitochondrial (PGS1, Q32NB8); Phosphatidylglycerophosphatase and protein-tyrosine phosphatase 1 (PTPMT1, Q8WUK0); Cardiolipin synthase (CRLS1, Q9UJA2); Glycerol-3-phosphate acyltransferase

Genes in the diagram:
GPAM

Metabolites:
CDP-DG(12:0/15:0); Coenzyme A; Cytidine monophosphate; Cytidine triphosphate; Dihydroxyacetone phosphate; Glycerol 3-phosphate; Hydrogen Ion; Lauroyl-CoA; LysoPA(12:0/0:0); NAD; NADH; PA(12:0/15:0); Pentadecanoyl-CoA; PG(16:0/16:0); PGP(12:0/15:0); Phosphate; Pyrophosphate; Water

References:
PMID 16678169, PMID 21173190, PMID 22409430, PMID 16460752, PMID 24549054, PMID 7772607, PMID 14702039, PMID 17974005